De Novo Triacylglycerol Biosynthesis TG(20:4(5Z,8Z,11Z,14Z)/22:6(4Z,7Z,10Z,13Z,16Z,19Z)/22:4(7Z,10Z,13Z,16Z)) (PW139723)

Organism: Mus musculus
Category: Metabolic
Propagated by homology from PW025842

Reactions among these elements:
1. Dihydroxyacetone phosphate + NADH => Glycerol 3-phosphate + NAD; enzyme: Glycerol-3-phosphate dehydrogenase [NAD(+)], cytoplasmic (Gpd1)
2. Arachidonyl-CoA + Glycerol 3-phosphate => Coenzyme A + LysoPA(20:4(5Z,8Z,11Z,14Z)/0:0); enzyme: Glycerol-3-phosphate acyltransferase (Gpam)
3. LysoPA(20:4(5Z,8Z,11Z,14Z)/0:0) + Docosahexaenoyl-CoA => Coenzyme A + PA(20:4(5Z,8Z,11Z,14Z)/22:6(4Z,7Z,10Z,13Z,16Z,19Z)); enzyme: 1-Acyl-sn-glycerol-3-phosphate acyltransferase (Agpat2)
4. PA(20:4(5Z,8Z,11Z,14Z)/22:6(4Z,7Z,10Z,13Z,16Z,19Z)) + Water => DG(20:4(5Z,8Z,11Z,14Z)/22:6(4Z,7Z,10Z,13Z,16Z,19Z)/0:0) + Phosphate; enzyme: Phosphatidate phosphatase (Lpin1)
5. DG(20:4(5Z,8Z,11Z,14Z)/22:6(4Z,7Z,10Z,13Z,16Z,19Z)/0:0) + Adrenoyl-CoA => TG(20:4(5Z,8Z,11Z,14Z)/22:6(4Z,7Z,10Z,13Z,16Z,19Z)/22:4(7Z,10Z,13Z,16Z)) + Coenzyme A; enzyme: Diacylglycerol O-acyltransferase

Proteins:
Glycerol-3-phosphate dehydrogenase [NAD(+)], cytoplasmic (Gpd1, P13707); Glycerol-3-phosphate dehydrogenase [NAD(+)], cytoplasmic (Gpd1, Q5DTS5); Glycerol-3-phosphate acyltransferase; 1-acyl-sn-glycerol-3-phosphate acyltransferase

Genes in the diagram:
Gpam, Agpat1, Lpin1, Dgat1

Metabolites:
Adrenoyl-CoA; Arachidonyl-CoA; Coenzyme A; DG(20:4(5Z,8Z,11Z,14Z)/22:6(4Z,7Z,10Z,13Z,16Z,19Z)/0:0); Dihydroxyacetone phosphate; Docosahexaenoyl-CoA; Glycerol 3-phosphate; Hydrogen Ion; LysoPA(20:4(5Z,8Z,11Z,14Z)/0:0); NAD; NADH; PA(20:4(5Z,8Z,11Z,14Z)/22:6(4Z,7Z,10Z,13Z,16Z,19Z)); Phosphate; TG(20:4(5Z,8Z,11Z,14Z)/22:6(4Z,7Z,10Z,13Z,16Z,19Z)/22:4(7Z,10Z,13Z,16Z)); Water

Summary:
A triglyceride (TG, triacylglycerol, TAG, or triacylglyceride) is an ester derived from glycerol and three fatty acids. Triglycerides are the main constituents of body fat in humans and other animals, as well as vegetable fat. They are also present in the blood to enable the bidirectional transference of adipose fat and blood glucose from the liver, and are a major component of human skin oils. (Wikipedia) De novo biosynthesis of triglycerides is also known as the phosphatidic acid pathway, and it is mainly associated with the liver and adipose tissue. All membrane-localized enzymes are coloured dark green in the image. First, dihydroxyacetone phosphate (or glycerone phosphate) from glycolysis is used by the cytosolic enzyme glycerol-3-phosphate dehydrogenase [NAD(+)] to synthesize sn-glycerol 3-phosphate. Second, the mitochondrial outer membrane enzyme glycerol-3-phosphate acyltransferase esterifies an acyl-group to the sn-1 position of sn-glycerol 3-phosphate to form 1-acyl-sn-glycerol 3-phosphate (lysophosphatidic acid or LPA). The next three steps are localized to the endoplasmic reticulum membrane. The enzyme 1-acyl-sn-glycerol-3-phosphate acyltransferase converts LPA into phosphatidic acid (1,2-diacyl-sn-glycerol 3-phosphate) by esterifying an acyl-group to the sn-2 position of the glycerol backbone. Next, magnesium-dependent phosphatidate phosphatase catalyzes the conversion of phosphatidic acid into diacylglycerol. Last, the enzyme diacylglycerol O-acyltransferase synthesizes triacylglycerol from diacylglycerol and a fatty acyl-CoA.